Biosynthesis of nucleotide sugars - Chloroflexus aurantiacus Y-400-fl
KEGG pathway chl01250
Organism: Chloroflexus aurantiacus Y-400-fl (Prokaryotes > Bacteria > Chloroflexota > Chloroflexus)
The steps and any description are KEGG's general ones. This genome's genes are matched to them by orthology.
Class: Pathway map

GDP-D-Rha4N biosynthesis, Fru-6P => GDP-D-Rha4N (module M01006, complete in this genome)
(1) D-Fructose 6-phosphate <=> D-Mannose 6-phosphate. D-Mannose 6-phosphate <=> D-Fructose 6-phosphate (R00772, EC 5.3.1.8). Catalysed by mannose-6-phosphate isomerase: Chy400_1989.
(2) D-Mannose 6-phosphate <=> D-Mannose 1-phosphate (R01818, EC 5.4.2.8). Catalysed by phosphomannomutase: Chy400_0050, Chy400_1648; mannose-1-phosphate guanylyltransferase / phosphomannomutase: Chy400_3205.
(3) D-Mannose 1-phosphate => GDP-mannose. GTP + D-Mannose 1-phosphate <=> Diphosphate + GDP-mannose (R00885, EC 2.7.7.13). Catalysed by mannose-1-phosphate guanylyltransferase: Chy400_2904; mannose-1-phosphate guanylyltransferase / phosphomannomutase: Chy400_3205.
(4) GDP-mannose => GDP-4-dehydro-6-deoxy-D-mannose. GDP-mannose <=> GDP-4-dehydro-6-deoxy-D-mannose + H2O (R00888, EC 4.2.1.47). Catalysed by GDPmannose 4,6-dehydratase: Chy400_1225.
(5) GDP-4-dehydro-6-deoxy-D-mannose => GDP-4-amino-4,6-dideoxy-alpha-D-mannose. GDP-4-amino-4,6-dideoxy-alpha-D-mannose + 2-Oxoglutarate <=> GDP-4-dehydro-6-deoxy-D-mannose + L-Glutamate (R10460, EC 2.6.1.102). Catalysed by perosamine synthetase: Chy400_1032.

dTDP-L-Rha biosynthesis, Glc-1P => dTDP-L-Rha (module M00793, complete in this genome)
(1) D-Glucose 1-phosphate => dTDP-glucose. dTTP + D-Glucose 1-phosphate <=> Diphosphate + dTDP-glucose (R02328, EC 2.7.7.24). Catalysed by glucose-1-phosphate thymidylyltransferase: Chy400_1904, Chy400_2096, Chy400_2122; UDP-N-acetylglucosamine diphosphorylase / glucose-1-phosphate thymidylyltransferase / UDP-N-acetylgalactosamine diphosphorylase / glucosamine-1-phosphate N-acetyltransferase / galactosamine-1-phosphate N-acetyltransferase: Chy400_1946.
(2) dTDP-glucose => dTDP-4-oxo-6-deoxy-D-glucose. dTDP-glucose <=> dTDP-4-oxo-6-deoxy-D-glucose + H2O (R06513, EC 4.2.1.46). Catalysed by dTDP-glucose 4,6-dehydratase: Chy400_1333, Chy400_2490.
(3) dTDP-4-oxo-6-deoxy-D-glucose <=> dTDP-4-dehydro-beta-L-rhamnose (R06514, EC 5.1.3.13). Catalysed by dTDP-4-dehydrorhamnose 3,5-epimerase: Chy400_1330.
(4) dTDP-4-dehydro-beta-L-rhamnose => dTDP-L-rhamnose. dTDP-L-rhamnose + NADP+ <=> dTDP-4-dehydro-beta-L-rhamnose + NADPH + H+ (R02777, EC 1.1.1.133). Catalysed by dTDP-4-dehydrorhamnose reductase: Chy400_0435, Chy400_1219.

GDP-D-Rha biosynthesis, GDP-Man => GDP-D-Rha (module M01018, complete in this genome)
(1) GDP-mannose => GDP-4-dehydro-6-deoxy-D-mannose. Reaction R00888 (Chy400_1225), as in step 4 of module M01006.
(2) GDP-4-dehydro-6-deoxy-D-mannose => GDP-6-deoxy-D-mannose. GDP-6-deoxy-D-mannose + NAD+ <=> GDP-4-dehydro-6-deoxy-D-mannose + NADH + H+ (R03397, EC 1.1.1.281). Catalysed by GDP-4-dehydro-6-deoxy-D-mannose reductase: Chy400_2124, Chy400_2903. Alternatively: GDP-6-deoxy-D-mannose + NADP+ <=> GDP-4-dehydro-6-deoxy-D-mannose + NADPH + H+ (R03399, EC 1.1.1.281). Catalysed by GDP-4-dehydro-6-deoxy-D-mannose reductase: Chy400_2124, Chy400_2903.

UDP-Gal biosynthesis, Gal => UDP-Gal (module M00554, complete in this genome)
(1) alpha-D-Galactose => alpha-D-Galactose 1-phosphate. ATP + alpha-D-Galactose <=> ADP + alpha-D-Galactose 1-phosphate (R01092, EC 2.7.1.6). Catalysed by galactokinase: Chy400_4000.
(2) alpha-D-Galactose 1-phosphate => UDP-alpha-D-galactose. UDP-glucose + alpha-D-Galactose 1-phosphate <=> D-Glucose 1-phosphate + UDP-alpha-D-galactose (R00955, EC 2.7.7.12). Catalysed by UDPglucose--hexose-1-phosphate uridylyltransferase: Chy400_2894, Chy400_3109.

UDP-GlcA/GalA biosynthesis, UDP-Glc => UDP-GlcA => UDP-GalA (module M00999, complete in this genome)
(1) UDP-glucose => UDP-glucuronate. UDP-glucose + H2O + 2 NAD+ <=> UDP-glucuronate + 2 NADH + 2 H+ (R00286, EC 1.1.1.22). Catalysed by UDPglucose 6-dehydrogenase: Chy400_3087.
(2) UDP-glucuronate <=> UDP-D-galacturonate (R01385, EC 5.1.3.6). Catalysed by UDP-glucuronate 4-epimerase: Chy400_3513.

UDP-MurNAc biosynthesis, Fru-6P => UDP-MurNAc (module M00995, partly present)
(1) D-Fructose 6-phosphate => D-Glucosamine 6-phosphate. L-Glutamine + D-Fructose 6-phosphate <=> L-Glutamate + D-Glucosamine 6-phosphate (R00768, EC 2.6.1.16). Catalysed by glutamine---fructose-6-phosphate transaminase (isomerizing): Chy400_0502, Chy400_1216.
(2) D-Glucosamine 6-phosphate => alpha-D-Glucosamine 1-phosphate. Reaction R02060. No gene is listed for this step.
(3) alpha-D-Glucosamine 1-phosphate => N-Acetyl-alpha-D-glucosamine 1-phosphate. Acetyl-CoA + alpha-D-Glucosamine 1-phosphate <=> CoA + N-Acetyl-alpha-D-glucosamine 1-phosphate (R05332, EC 2.3.1.157). Catalysed by bifunctional UDP-N-acetylglucosamine pyrophosphorylase / glucosamine-1-phosphate N-acetyltransferase: Chy400_1946.
(4) N-Acetyl-alpha-D-glucosamine 1-phosphate => UDP-N-acetyl-alpha-D-glucosamine. UTP + N-Acetyl-alpha-D-glucosamine 1-phosphate <=> Diphosphate + UDP-N-acetyl-alpha-D-glucosamine (R00416, EC 2.7.7.23). Catalysed by bifunctional UDP-N-acetylglucosamine pyrophosphorylase / glucosamine-1-phosphate N-acetyltransferase: Chy400_1946.
(5) UDP-N-acetyl-alpha-D-glucosamine => UDP-N-acetyl-3-(1-carboxyvinyl)-D-glucosamine. Phosphoenolpyruvate + UDP-N-acetyl-alpha-D-glucosamine <=> UDP-N-acetyl-3-(1-carboxyvinyl)-D-glucosamine + Orthophosphate (R00660, EC 2.5.1.7). Catalysed by UDP-N-acetylglucosamine 1-carboxyvinyltransferase: Chy400_2058.
(6) UDP-N-acetyl-3-(1-carboxyvinyl)-D-glucosamine => UDP-N-acetylmuramate. UDP-N-acetylmuramate + NAD+ <=> UDP-N-acetyl-3-(1-carboxyvinyl)-D-glucosamine + NADH + H+ (R03191, EC 1.3.1.98). Catalysed by UDP-N-acetylmuramate dehydrogenase: Chy400_0816. Alternatively: UDP-N-acetylmuramate + NADP+ <=> UDP-N-acetyl-3-(1-carboxyvinyl)-D-glucosamine + NADPH + H+ (R03192, EC 1.3.1.98). Catalysed by UDP-N-acetylmuramate dehydrogenase: Chy400_0816.

ADP-LDmanHep biosynthesis, sedoheptulose-7P => ADP-LDmanHep (module M00064, partly present)
(1) Sedoheptulose 7-phosphate <=> D-glycero-beta-D-manno-Heptose 7-phosphate (R05645, EC 5.3.1.28). Catalysed by D-sedoheptulose 7-phosphate isomerase: Chy400_0299, Chy400_4090.
(2) D-glycero-beta-D-manno-Heptose 7-phosphate => D-glycero-beta-D-manno-Heptose 1,7-bisphosphate. ATP + D-glycero-beta-D-manno-Heptose 7-phosphate <=> ADP + D-glycero-beta-D-manno-Heptose 1,7-bisphosphate (R05646, EC 2.7.1.167). Catalysed by D-glycero-beta-D-manno-heptose-7-phosphate kinase: Chy400_2543.
(3) D-glycero-beta-D-manno-Heptose 1,7-bisphosphate => D-glycero-beta-D-manno-Heptose 1-phosphate. D-glycero-beta-D-manno-Heptose 1,7-bisphosphate + H2O <=> D-glycero-beta-D-manno-Heptose 1-phosphate + Orthophosphate (R05647, EC 3.1.3.82). Catalysed by D-glycero-D-manno-heptose 1,7-bisphosphate phosphatase: Chy400_4052.
(4) D-glycero-beta-D-manno-Heptose 1-phosphate => ADP-D-glycero-beta-D-manno-heptose. ATP + D-glycero-beta-D-manno-Heptose 1-phosphate <=> Diphosphate + ADP-D-glycero-beta-D-manno-heptose (R05644, EC 2.7.7.70). Catalysed by D-glycero-beta-D-manno-heptose 1-phosphate adenylyltransferase: Chy400_2346.
(5) ADP-D-glycero-beta-D-manno-heptose => ADP-L-glycero-beta-D-manno-heptose. Reaction R05176. No gene is listed for this step.

GDP-DDmanHep biosynthesis, sedoheptulose-7P => GDP-DDmanHep (module M01028, partly present)
(1) Sedoheptulose 7-phosphate <=> D-glycero-alpha-D-manno-Heptose 7-phosphate (R09769, EC 5.3.1.28). Catalysed by D-sedoheptulose 7-phosphate isomerase: Chy400_0299, Chy400_4090.
(2) D-glycero-alpha-D-manno-Heptose 7-phosphate => D-glycero-alpha-D-manno-Heptose 1,7-bisphosphate. D-glycero-alpha-D-manno-Heptose 7-phosphate + ATP <=> D-glycero-alpha-D-manno-Heptose 1,7-bisphosphate + ADP (R09770, EC 2.7.1.168). Catalysed by D-glycero-alpha-D-manno-heptose-7-phosphate kinase: Chy400_3700, Chy400_4051.
(3) D-glycero-alpha-D-manno-Heptose 1,7-bisphosphate => D-glycero-alpha-D-manno-Heptose 1-phosphate. D-glycero-alpha-D-manno-Heptose 1,7-bisphosphate + H2O <=> D-glycero-alpha-D-manno-Heptose 1-phosphate + Orthophosphate (R09771, EC 3.1.3.83). Catalysed by D-glycero-D-manno-heptose 1,7-bisphosphate phosphatase: Chy400_4052.
(4) D-glycero-alpha-D-manno-Heptose 1-phosphate => GDP-D-glycero-alpha-D-manno-heptose. Reaction R09772. No gene is listed for this step.

UDP-GalNAc biosynthesis, Fru-6P => UDP-GalNAc (module M01002, partly present)
(1) D-Fructose 6-phosphate => D-Glucosamine 6-phosphate. Reaction R00768 (Chy400_0502, Chy400_1216), as in step 1 of module M00995.
(2) D-Glucosamine 6-phosphate <=> D-Galactosamine 6-phosphate. Reaction R12220. No gene is listed for this step.
(3) D-Galactosamine 6-phosphate => alpha-D-Galactosamine 1-phosphate. Reaction R12221. No gene is listed for this step.
(4) alpha-D-Galactosamine 1-phosphate => N-Acetyl-alpha-D-galactosamine 1-phosphate. Acetyl-CoA + alpha-D-Galactosamine 1-phosphate <=> CoA + N-Acetyl-alpha-D-galactosamine 1-phosphate (R12242, EC 2.3.1.276). Catalysed by UDP-N-acetylglucosamine diphosphorylase / glucose-1-phosphate thymidylyltransferase / UDP-N-acetylgalactosamine diphosphorylase / glucosamine-1-phosphate N-acetyltransferase / galactosamine-1-phosphate N-acetyltransferase: Chy400_1946.
(5) N-Acetyl-alpha-D-galactosamine 1-phosphate => UDP-N-acetyl-D-galactosamine. UTP + N-Acetyl-alpha-D-galactosamine 1-phosphate <=> Diphosphate + UDP-N-acetyl-D-galactosamine (R10183, EC 2.7.7.83). Catalysed by UDP-N-acetylglucosamine diphosphorylase / glucose-1-phosphate thymidylyltransferase / UDP-N-acetylgalactosamine diphosphorylase / glucosamine-1-phosphate N-acetyltransferase / galactosamine-1-phosphate N-acetyltransferase: Chy400_1946.

UDP-Glc biosynthesis, Glc => UDP-Glc (module M00549, partly present)
(1) alpha-D-Glucose => alpha-D-Glucose 6-phosphate. ATP + alpha-D-Glucose <=> ADP + alpha-D-Glucose 6-phosphate (R01786, EC 2.7.1.2). Catalysed by glucokinase: Chy400_3451.
(2) alpha-D-Glucose 6-phosphate => D-Glucose 1-phosphate. D-Glucose 1-phosphate <=> alpha-D-Glucose 6-phosphate (R00959, EC 5.4.2.2). Catalysed by phosphomannomutase / phosphoglucomutase: Chy400_1648.
(3) D-Glucose 1-phosphate => UDP-glucose. Reaction R00289. No gene is listed for this step.

Further reactions
D-Glucose 1-phosphate => CDP-glucose. CTP + D-Glucose 1-phosphate <=> Diphosphate + CDP-glucose (R00956, EC 2.7.7.33). Catalysed by glucose-1-phosphate cytidylyltransferase: Chy400_1332.
CDP-3,6-dideoxy-D-glucose <=> CDP-3,6-dideoxy-D-mannose (R04266, EC 5.1.3.10). Catalysed by CDP-paratose 2-epimerase: Chy400_1889.
UDP-N-acetyl-alpha-D-glucosamine => UDP-N-acetyl-2-amino-2-deoxy-D-glucuronate. UDP-N-acetyl-alpha-D-glucosamine + 2 NAD+ + H2O <=> UDP-N-acetyl-2-amino-2-deoxy-D-glucuronate + 2 NADH + 2 H+ (R00421, EC 1.1.1.136). Catalysed by UDP-N-acetyl-D-glucosamine dehydrogenase: Chy400_2275.
UDP-2-acetamido-3-amino-2,3-dideoxy-alpha-D-glucuronate => UDP-2,3-diacetamido-2,3-dideoxy-alpha-D-glucuronate. Acetyl-CoA + UDP-2-acetamido-3-amino-2,3-dideoxy-alpha-D-glucuronate <=> CoA + UDP-2,3-diacetamido-2,3-dideoxy-alpha-D-glucuronate (R10100, EC 2.3.1.201). Catalysed by UDP-2-acetamido-3-amino-2,3-dideoxy-glucuronate N-acetyltransferase: Chy400_4225.
GDP-4-dehydro-6-deoxy-D-mannose => GDP-L-fucose. GDP-L-fucose + NADP+ <=> GDP-4-dehydro-6-deoxy-D-mannose + NADPH + H+ (R05692, EC 1.1.1.271). Catalysed by GDP-L-fucose synthase: Chy400_2286.
UDP-N-acetyl-alpha-D-glucosamine <=> UDP-N-acetyl-D-mannosamine (R00420, EC 5.1.3.14). Catalysed by UDP-N-acetylglucosamine 2-epimerase (non-hydrolysing): Chy400_4079.
UDP-glucose <=> UDP-alpha-D-galactose (R00291, EC 5.1.3.2). Catalysed by UDP-glucose 4-epimerase: Chy400_0064, Chy400_1340, Chy400_1771.
D-Glucose 1-phosphate => ADP-glucose. ATP + D-Glucose 1-phosphate <=> Diphosphate + ADP-glucose (R00948, EC 2.7.7.27). Catalysed by glucose-1-phosphate adenylyltransferase: Chy400_2723, Chy400_2724.
alpha-D-Glucose 6-phosphate <=> D-Fructose 6-phosphate (R13199, EC 5.3.1.9). Catalysed by glucose-6-phosphate isomerase: Chy400_2348.
D-Fructose => D-Fructose 6-phosphate. ATP + D-Fructose <=> ADP + D-Fructose 6-phosphate (R00760, EC 2.7.1.4). Catalysed by fructokinase: Chy400_0621.

Modules complete in this genome
UDP-Gal biosynthesis, Gal => UDP-Gal (M00554)
dTDP-L-Rha biosynthesis, Glc-1P => dTDP-L-Rha (M00793)
GDP-L-Fuc biosynthesis, GDP-Man => GDP-L-Fuc (M01016)
UDP-GlcA/GalA biosynthesis, UDP-Glc => UDP-GlcA => UDP-GalA (M00999)
GDP-D-Rha4N biosynthesis, Fru-6P => GDP-D-Rha4N (M01006)
GDP-Man biosynthesis, Fru-6P => GDP-Man (M01000)
GDP-D-Rha biosynthesis, GDP-Man => GDP-D-Rha (M01018)
